Valine, leucine and isoleucine degradation in an organism or community that the file does not name
Subsystem of 536231.5.PATRIC.KEGGprot.bhi (csbl/cdifficile_diet_interactions), a genome-scale metabolic model of an organism or community that the file does not name. It holds 8 reactions and 3 genes.
The model file names no subsystems; reactions are grouped by the subsystem or pathway that their identifiers have in BiGG, VMH, KEGG or MetaCyc, so a group may be only a fragment of its pathway.
The model names genes by KEGG entries, such as ren:EF513_02060. These are probably homologs, not this organism's own genes.

reaction | equation | compartment | EC | gene rule | PMID
Propionyl-Coa Carboxylase | ATP + Propionyl-CoA + H2CO3 → D-methylmalonyl-CoA + ADP + Phosphate + H+ | cytosol | 6.4.1.3 | ren:EF513_02060 | -
Valine Transaminase | L-Valine + 2-Oxoglutarate ⇌ L-Glutamate + 3-Methyl-2-oxobutanoate | cytosol | 2.6.1.42, 2.6.1.6 | rim:ROI_00500 | -
Isoleucine Transaminase | L-Isoleucine + 2-Oxoglutarate ⇌ L-Glutamate + 3MOP | cytosol | 2.6.1.42 | rim:ROI_00500 | -
BRANCHED-CHAINAMINOTRANSFERLEU-RXN | L-Leucine + 2-Oxoglutarate ⇌ L-Glutamate + 4MOP | cytosol | 2.6.1.42, 2.6.1.6, 2.6.1.67 | rim:ROI_00500 | -
3-methyl-2-oxobutanoate dehydrogenase, 4-Methyl-2-oxopentanoate transforming | 4MOP + TPP + H+ ⇌ 3-Methyl-1-hydroxybutyl-TPP + CO2 | cytosol | 1.2.4.4 | sta:STHERM_c19760 | -
3-methyl-2-oxobutanoate dehydrogenase, 3-Methyl-2-oxopentanoate transforming | TPP + H+ + 3MOP ⇌ 2-Methyl-1-hydroxybutyl-TPP + CO2 | cytosol | 1.2.4.4 | sta:STHERM_c19760 | -
3-methyl-2-oxobutanoate dehydrogenase | TPP + H+ + 3-Methyl-2-oxobutanoate ⇌ CO2 + 2-Methyl-1-hydroxypropyl-TPP | cytosol | 1.2.4.4 | sta:STHERM_c19760 | -
3-methyl-2-oxobutanoate dehydrogenase, 2-Methyl-1-hydroxypropyl-ThPP transforming | 2-Methyl-1-hydroxypropyl-TPP + Lipoamide ⇌ TPP + S-(2-Methylpropionyl)-dihydrolipoamide | cytosol | 1.2.4.4 | sta:STHERM_c19760 | -